One subsystem of Published model iAbaylyiV4, a genome-scale metabolic model of Acinetobacter baylyi ADP1: 5 reactions and 4 genes.
The model file names no subsystems; reactions are grouped by the subsystem or pathway that their identifiers have in BiGG, VMH, KEGG or MetaCyc, so a group may be only a fragment of its pathway.

1. 2c-methyl-d-erythritol 2,4-cyclodiphosphate synthase
   4-diphosphocytidyl-2-c-methylerythritol 2-phosphate → 2-c-methyl-d-erythritol-2,4-cyclodiphosphate + cmp  (cytosol)
   Genes: ispF

2. 1-hydroxy-2-methyl-2-(e)-butenyl 4-diphosphate reductase (dmpp)
   1-hydroxy-2-methyl-2-(e)-butenyl 4-diphosphate + nadh + h+ ⇌ dimethylallyl-pyrophosphate + nad + h2o  (cytosol)
   Genes: ispH

3. 1-deoxy-d-xylulose 5-phosphate synthase
   glyceraldehyde-3-phosphate + pyruvate → co2 + 1-deoxy-d-xylulose 5-phosphate  (cytosol)
   Genes: dxs

4. 1-deoxy-d-xylulose reductoisomerase
   2-c-methyl-d-erythritol-4-phosphate + nadp ⇌ 1-deoxy-d-xylulose 5-phosphate + nadph  (cytosol)
   Genes: ispC

5. 1-hydroxy-2-methyl-2-(e)-butenyl 4-diphosphate reductase (ipdp)
   1-hydroxy-2-methyl-2-(e)-butenyl 4-diphosphate + nadh ⇌ delta3-isopentenyl-pp + nad + h2o  (cytosol)
   Genes: ispH

Subsystem: methylerythritol phosphate pathway I